One subsystem of 1428.0 (lanl/friendlyNets), a genome-scale metabolic model of Bacillus thuringiensis: 11 reactions and 9 genes.
The model file names no subsystems; reactions are grouped by the subsystem or pathway that their identifiers have in BiGG, VMH, KEGG or MetaCyc, so a group may be only a fragment of its pathway.

1. Octanoyl-CoA:oxygen 2-oxidoreductase, EC 1.3.3.6, 1.3.99.-, 1.3.99.13
   Octanoyl-CoA + FAD + H+ <=> (2E)-Octenoyl-CoA + FADH2  (cytosol)
   Genes: WP_000416004.1 or WP_001218363.1 or WP_001011191.1 or WP_000545547.1

2. (S)-3-Hydroxybutanoyl-CoA:NAD+ oxidoreductase, EC 1.1.1.211, 1.1.1.35
   NAD + (S)-3-Hydroxybutyryl-CoA <=> NADH + H+ + Acetoacetyl-CoA  (cytosol)
   Genes: WP_130055223.1 or WP_000486369.1

3. Acetyl-CoA:acetyl-CoA C-acetyltransferase, EC 2.3.1.9
   2 Acetyl-CoA <=> CoA + Acetoacetyl-CoA  (cytosol)
   Genes: WP_001078012.1 or WP_000552075.1 or WP_001078012.1 or WP_000552075.1 or WP_002083553.1

4. Lauroyl-CoA:(acceptor) 2,3-oxidoreductase, EC 1.3.3.6, 1.3.99.-, 1.3.99.13
   Lauroyl-CoA + FAD + H+ <=> (2E)-Dodecenoyl-CoA + FADH2  (cytosol)
   Genes: WP_000416004.1 or WP_001218363.1 or WP_001011191.1 or WP_000545547.1

5. Decanoyl-CoA:(acceptor) 2,3-oxidoreductase, EC 1.3.3.6, 1.3.99.-, 1.3.99.13
   Decanoyl-CoA + FAD + H+ <=> FADH2 + (2E)-Decenoyl-CoA  (cytosol)
   Genes: WP_000416004.1 or WP_001218363.1 or WP_001011191.1 or WP_000545547.1

6. Glutaryl-CoA:(acceptor) 2,3-oxidoreductase (decarboxylating), EC 1.3.99.7
   Glutaryl-CoA + FAD + H+ => CO2 + Crotonyl-CoA + FADH2  (cytosol)
   Genes: WP_000416004.1 or WP_001218363.1

7. Butanoyl-CoA:oxygen 2-oxidoreductase, EC 1.3.3.6, 1.3.8.1, 1.3.99.-
   Crotonyl-CoA + FADH2 => FAD + H+ + Butyryl-CoA  (cytosol)
   Genes: WP_000416004.1 or WP_001218363.1 or WP_001011191.1 or WP_000545547.1

8. (S)-3-Hydroxybutanoyl-CoA hydro-lyase, EC 4.2.1.-, 4.2.1.17, 4.2.1.55
   (S)-3-Hydroxybutyryl-CoA <=> H2O + Crotonyl-CoA  (cytosol)
   Genes: WP_130055223.1

9. Tetradecanoyl-CoA:(acceptor) 2,3-oxidoreductase, EC 1.3.3.6, 1.3.99.-, 1.3.99.13
   FAD + H+ + Myristoyl-CoA <=> (2E)-Tetradecenoyl-CoA + FADH2  (cytosol)
   Genes: WP_000416004.1 or WP_001218363.1

10. Palmitoyl-CoA:oxygen 2-oxidoreductase, EC 1.3.3.6, 1.3.8.9, 1.3.99.-
   FAD + H+ + Palmitoyl-CoA <=> FADH2 + (2E)-Hexadecenoyl-CoA  (cytosol)
   Genes: WP_000416004.1 or WP_001218363.1 or WP_001011191.1 or WP_000545547.1

11. Hexanoyl-CoA:(acceptor) 2,3-oxidoreductase, EC 1.3.3.6, 1.3.8.1, 1.3.99.-
   FAD + H+ + Hexanoyl-CoA <=> (2E)-Hexenoyl-CoA + FADH2  (cytosol)
   Genes: WP_000416004.1 or WP_001218363.1 or WP_001011191.1 or WP_000545547.1

Genes: WP_000416004.1, WP_001218363.1, WP_001011191.1, WP_000545547.1, WP_130055223.1, WP_000486369.1, WP_001078012.1, WP_000552075.1, WP_002083553.1

Subsystem: Fatty Acid Degradation